Organism: Haemophilus influenzae (strain ATCC 51907 / DSM 11121 / KW20 / Rd)
Category: Metabolite Pathway / Metabolic
Propagated by homology from SMP0653510

## Summary
The metabolism of 1-Acyl-sn-glycero-3-phosphoethanolamine compounds represents a tightly coordinated sequence of biosynthetic and degradative processes that connect lipid metabolism with central carbon pathways such as glycolysis. The pathway typically begins with the formation of glycerol 3-phosphate, generated through the NADPH-dependent reduction of dihydroxyacetone phosphate (DHAP) by glycerol-3-phosphate dehydrogenase, linking the lipid pathway to glycolytic intermediates. This glycerol 3-phosphate then serves as a foundational scaffold for phospholipid biosynthesis. In the first acylation step, glycerol-3-phosphate acyltransferase transfers an acyl group from a corresponding acyl-CoA (such as lauroyl-, myristoyl-, or palmitoyl-CoA) to the sn-1 position, producing a lysophosphatidic acid (LysoPA) species. A second acyl chain, typically unsaturated, is added at the sn-2 position by 1-acylglycerol-3-phosphate O-acyltransferase, forming a fully acylated phosphatidic acid (PA). This PA is then activated by CDP-diglyceride synthetase using cytidine triphosphate (CTP) to yield CDP-diacylglycerol (CDP-DG), a key intermediate in the biosynthesis of phospholipids. Through the action of phosphatidylserine synthase, L-serine is incorporated to form phosphatidylserine (PS), which is subsequently decarboxylated by phosphatidylserine decarboxylase to produce phosphatidylethanolamine (PE). This PE can then undergo N-acylation of its ethanolamine headgroup, catalyzed by phospholipase A1, which transfers an additional acyl group (often saturated) from an acyl-CoA to form 1-Acyl-sn-glycero-3-phosphoethanolamine (N-acyl-PE). At this point, the N-acyl-PE molecule may function as a membrane-associated signaling or structural lipid. However, it can also be routed back into central metabolism. Glycerophosphoryl diester phosphodiesterase hydrolyzes the compound to yield 1-acyl-sn-glycerol 3-phosphate, ethanolamine, and a proton. The liberated ethanolamine is further catabolized by ethanolamine ammonia-lyase, which converts it into acetaldehyde and ammonia. Acetaldehyde is then oxidized by acetaldehyde dehydrogenase in the presence of NAD⁺ and Coenzyme A to form acetyl-CoA, a core metabolic intermediate that feeds directly into the TCA cycle or glycolysis via the acetyl-CoA.

Pathway: 1-Acyl-sn-glycero-3-phosphoglycerol (N-C18:1) metabolism (SMP0678049)